A KEGG organism pathway
Organism: Jeongeupia sp. HS-3 (Prokaryotes > Bacteria > Betaproteobacteria > Jeongeupia)
Derived from the reference map by orthology, which does not show that the pathway is active here.

Reaction sequence 1
Step 1: D-Fructose 6-phosphate => D-Glucosamine 6-phosphate. L-Glutamine + D-Fructose 6-phosphate <=> L-Glutamate + D-Glucosamine 6-phosphate (R00768, EC 2.6.1.16). Catalysed by glutamine---fructose-6-phosphate transaminase (isomerizing): glmS_2 (JHS3_30430).
Step 2: D-Glucosamine 6-phosphate => alpha-D-Glucosamine 1-phosphate. alpha-D-Glucosamine 1-phosphate <=> D-Glucosamine 6-phosphate (R02060, EC 5.4.2.10). Catalysed by phosphoglucosamine mutase: glmM (JHS3_02680).
Step 3: alpha-D-Glucosamine 1-phosphate => N-Acetyl-alpha-D-glucosamine 1-phosphate. Acetyl-CoA + alpha-D-Glucosamine 1-phosphate <=> CoA + N-Acetyl-alpha-D-glucosamine 1-phosphate (R05332, EC 2.3.1.157). Catalysed by bifunctional UDP-N-acetylglucosamine pyrophosphorylase / glucosamine-1-phosphate N-acetyltransferase: glmU (JHS3_24920).
Step 4: N-Acetyl-alpha-D-glucosamine 1-phosphate => UDP-N-acetyl-alpha-D-glucosamine. UTP + N-Acetyl-alpha-D-glucosamine 1-phosphate <=> Diphosphate + UDP-N-acetyl-alpha-D-glucosamine (R00416, EC 2.7.7.23). Catalysed by bifunctional UDP-N-acetylglucosamine pyrophosphorylase / glucosamine-1-phosphate N-acetyltransferase: glmU.
Step 5: UDP-N-acetyl-alpha-D-glucosamine => UDP-N-acetyl-3-(1-carboxyvinyl)-D-glucosamine. Phosphoenolpyruvate + UDP-N-acetyl-alpha-D-glucosamine <=> UDP-N-acetyl-3-(1-carboxyvinyl)-D-glucosamine + Orthophosphate (R00660, EC 2.5.1.7). Catalysed by UDP-N-acetylglucosamine 1-carboxyvinyltransferase: murA (JHS3_29140).
Step 6: UDP-N-acetyl-3-(1-carboxyvinyl)-D-glucosamine => UDP-N-acetylmuramate. UDP-N-acetylmuramate + NAD+ <=> UDP-N-acetyl-3-(1-carboxyvinyl)-D-glucosamine + NADH + H+ (R03191, EC 1.3.1.98). Catalysed by UDP-N-acetylmuramate dehydrogenase: murB (JHS3_21580). Alternatively: UDP-N-acetylmuramate + NADP+ <=> UDP-N-acetyl-3-(1-carboxyvinyl)-D-glucosamine + NADPH + H+ (R03192, EC 1.3.1.98). Catalysed by UDP-N-acetylmuramate dehydrogenase: murB.

Reaction sequence 2
Step 1: Sedoheptulose 7-phosphate <=> D-glycero-beta-D-manno-Heptose 7-phosphate (R05645, EC 5.3.1.28). Catalysed by D-sedoheptulose 7-phosphate isomerase: gmhA_1 (JHS3_00900), gmhA_2 (JHS3_30940).
Step 2: D-glycero-beta-D-manno-Heptose 7-phosphate => D-glycero-beta-D-manno-Heptose 1,7-bisphosphate. ATP + D-glycero-beta-D-manno-Heptose 7-phosphate <=> ADP + D-glycero-beta-D-manno-Heptose 1,7-bisphosphate (R05646, EC 2.7.1.167). Catalysed by D-glycero-beta-D-manno-heptose-7-phosphate kinase: waaE (JHS3_10710).
Step 3: D-glycero-beta-D-manno-Heptose 1,7-bisphosphate => D-glycero-beta-D-manno-Heptose 1-phosphate. D-glycero-beta-D-manno-Heptose 1,7-bisphosphate + H2O <=> D-glycero-beta-D-manno-Heptose 1-phosphate + Orthophosphate (R05647, EC 3.1.3.82). Catalysed by D-glycero-D-manno-heptose 1,7-bisphosphate phosphatase: JHS3_29830.
Step 4: D-glycero-beta-D-manno-Heptose 1-phosphate => ADP-D-glycero-beta-D-manno-heptose. ATP + D-glycero-beta-D-manno-Heptose 1-phosphate <=> Diphosphate + ADP-D-glycero-beta-D-manno-heptose (R05644, EC 2.7.7.70). Catalysed by D-glycero-beta-D-manno-heptose 1-phosphate adenylyltransferase: JHS3_20070.
Step 5: ADP-D-glycero-beta-D-manno-heptose <=> ADP-L-glycero-beta-D-manno-heptose (R05176, EC 5.1.3.20). Catalysed by ADP-L-glycero-D-manno-heptose 6-epimerase: hldD (JHS3_09350).

Reaction sequence 3
Step 1: D-Ribulose 5-phosphate => D-Arabinose 5-phosphate. D-Arabinose 5-phosphate <=> D-Ribulose 5-phosphate (R01530, EC 5.3.1.13). Catalysed by arabinose-5-phosphate isomerase: kpsF (JHS3_29510).
Step 2: D-Arabinose 5-phosphate => 3-Deoxy-D-manno-octulosonate 8-phosphate. 3-Deoxy-D-manno-octulosonate 8-phosphate + Orthophosphate <=> Phosphoenolpyruvate + D-Arabinose 5-phosphate + H2O (R03254, EC 2.5.1.55). Catalysed by 2-dehydro-3-deoxyphosphooctonate aldolase (KDO 8-P synthase): kdsA1 (JHS3_09650).
Step 3: 3-Deoxy-D-manno-octulosonate 8-phosphate => 3-Deoxy-D-manno-octulosonate. 3-Deoxy-D-manno-octulosonate 8-phosphate + H2O <=> 3-Deoxy-D-manno-octulosonate + Orthophosphate (R03350, EC 3.1.3.45). Catalysed by 3-deoxy-D-manno-octulosonate 8-phosphate phosphatase (KDO 8-P phosphatase): JHS3_29520.
Step 4: 3-Deoxy-D-manno-octulosonate => CMP-3-deoxy-D-manno-octulosonate. CTP + 3-Deoxy-D-manno-octulosonate <=> Diphosphate + CMP-3-deoxy-D-manno-octulosonate (R03351, EC 2.7.7.38). Catalysed by 3-deoxy-manno-octulosonate cytidylyltransferase (CMP-KDO synthetase): kdsB (JHS3_00650).

Reaction sequence 4
Step 1: D-Glucose 1-phosphate => dTDP-glucose. dTTP + D-Glucose 1-phosphate <=> Diphosphate + dTDP-glucose (R02328, EC 2.7.7.24). Catalysed by glucose-1-phosphate thymidylyltransferase: rmlA (JHS3_22700).
Step 2: dTDP-glucose => dTDP-4-oxo-6-deoxy-D-glucose. dTDP-glucose <=> dTDP-4-oxo-6-deoxy-D-glucose + H2O (R06513, EC 4.2.1.46). Catalysed by dTDP-glucose 4,6-dehydratase: rmlB (JHS3_22720).
Step 3: dTDP-4-oxo-6-deoxy-D-glucose <=> dTDP-4-dehydro-beta-L-rhamnose (R06514, EC 5.1.3.13). Catalysed by dTDP-4-dehydrorhamnose 3,5-epimerase: rmlC (JHS3_22690).
Step 4: dTDP-4-dehydro-beta-L-rhamnose => dTDP-L-rhamnose. dTDP-L-rhamnose + NADP+ <=> dTDP-4-dehydro-beta-L-rhamnose + NADPH + H+ (R02777, EC 1.1.1.133). Catalysed by dTDP-4-dehydrorhamnose reductase: rfbD (JHS3_22710).

Reaction sequence 5
Step 1: 1,6-Anhydro-N-acetyl-beta-muramate => N-Acetylmuramic acid 6-phosphate. ATP + 1,6-Anhydro-N-acetyl-beta-muramate + H2O <=> ADP + N-Acetylmuramic acid 6-phosphate (R12755, EC 2.7.1.170). Catalysed by anhydro-N-acetylmuramic acid kinase: anmK (JHS3_11560).
Step 2: N-Acetylmuramic acid 6-phosphate => N-Acetylmuramate. N-Acetylmuramic acid 6-phosphate + H2O <=> N-Acetylmuramate + Orthophosphate (R11785, EC 3.1.3.105). Catalysed by N-acetyl-D-muramate 6-phosphate phosphatase: pgp (JHS3_05420).
Step 3: N-Acetylmuramate => N-Acetylmuramic acid alpha-1-phosphate. N-Acetylmuramate + ATP <=> N-Acetylmuramic acid alpha-1-phosphate + ADP (R11024, EC 2.7.1.221). Catalysed by N-acetylmuramate 1-kinase: JHS3_21300.
Step 4: N-Acetylmuramic acid alpha-1-phosphate => UDP-N-acetylmuramate. N-Acetylmuramic acid alpha-1-phosphate + UTP <=> UDP-N-acetylmuramate + Diphosphate (R11025, EC 2.7.7.99). Catalysed by N-acetyl-alpha-D-muramate 1-phosphate uridylyltransferase: JHS3_21290.

Reaction sequence 6
Step 1: alpha-D-Glucose => alpha-D-Glucose 6-phosphate. Polyphosphate + alpha-D-Glucose <=> Polyphosphate + alpha-D-Glucose 6-phosphate (R02189, EC 2.7.1.63). Catalysed by polyphosphate glucokinase: JHS3_25130.
Step 2: alpha-D-Glucose 6-phosphate => D-Glucose 1-phosphate. D-Glucose 1-phosphate <=> alpha-D-Glucose 6-phosphate (R00959, EC 5.4.2.2). Catalysed by phosphoglucomutase: pgm (JHS3_01300), JHS3_04210.
Step 3: D-Glucose 1-phosphate => UDP-glucose. UTP + D-Glucose 1-phosphate <=> Diphosphate + UDP-glucose (R00289, EC 2.7.7.9). Catalysed by UTP--glucose-1-phosphate uridylyltransferase: galU-1 (JHS3_10990).

Reaction sequence 7
Step 1: UDP-glucose => UDP-glucuronate. UDP-glucose + H2O + 2 NAD+ <=> UDP-glucuronate + 2 NADH + 2 H+ (R00286, EC 1.1.1.22). Catalysed by UDPglucose 6-dehydrogenase: rkpK (JHS3_10720).
Step 2: UDP-glucuronate <=> UDP-D-galacturonate (R01385, EC 5.1.3.6). Catalysed by UDP-glucuronate 4-epimerase: uge (JHS3_26330).

Reaction sequence 8 (genes listed for only part of it)
Step 1: Sedoheptulose 7-phosphate <=> D-glycero-alpha-D-manno-Heptose 7-phosphate (R09769, EC 5.3.1.28). Catalysed by D-sedoheptulose 7-phosphate isomerase: gmhA_1, gmhA_2.
Step 2: D-glycero-alpha-D-manno-Heptose 7-phosphate => D-glycero-alpha-D-manno-Heptose 1,7-bisphosphate. Reaction R09770. No gene is listed for this step.
Step 3: D-glycero-alpha-D-manno-Heptose 1,7-bisphosphate => D-glycero-alpha-D-manno-Heptose 1-phosphate. D-glycero-alpha-D-manno-Heptose 1,7-bisphosphate + H2O <=> D-glycero-alpha-D-manno-Heptose 1-phosphate + Orthophosphate (R09771, EC 3.1.3.83). Catalysed by D-glycero-D-manno-heptose 1,7-bisphosphate phosphatase: JHS3_29830.
Step 4: D-glycero-alpha-D-manno-Heptose 1-phosphate => GDP-D-glycero-alpha-D-manno-heptose. Reaction R09772. No gene is listed for this step.

Further reactions
* CDP-4-dehydro-6-deoxy-D-glucose => CDP-4-dehydro-3,6-dideoxy-D-glucose. CDP-4-dehydro-3,6-dideoxy-D-glucose + NAD+ + H2O <=> CDP-4-dehydro-6-deoxy-D-glucose + NADH + H+ (R03391, EC 1.17.1.1). Catalysed by CDP-4-dehydro-6-deoxyglucose reductase, E3: JHS3_15200.
* CDP-4-dehydro-6-deoxy-D-glucose => CDP-4-dehydro-3,6-dideoxy-D-glucose. CDP-4-dehydro-3,6-dideoxy-D-glucose + NADP+ + H2O <=> CDP-4-dehydro-6-deoxy-D-glucose + NADPH + H+ (R03392, EC 1.17.1.1). Catalysed by CDP-4-dehydro-6-deoxyglucose reductase, E3: JHS3_15200.
* UDP-N-acetyl-alpha-D-glucosamine <=> UDP-N-acetyl-D-mannosamine (R00420, EC 5.1.3.14). Catalysed by UDP-N-acetylglucosamine 2-epimerase (non-hydrolysing): wecB (JHS3_12990).
* UDP-glucose <=> UDP-alpha-D-galactose (R00291, EC 5.1.3.2). Catalysed by UDP-glucose 4-epimerase: JHS3_21150.
* alpha-D-Glucose 6-phosphate <=> D-Fructose 6-phosphate (R13199, EC 5.3.1.9). Catalysed by glucose-6-phosphate isomerase: pgi1 (JHS3_03800).
* N-Acetyl-D-glucosamine => N-Acetyl-alpha-D-glucosamine 1-phosphate. N-Acetyl-D-glucosamine + ATP <=> N-Acetyl-alpha-D-glucosamine 1-phosphate + ADP (R08968, EC 2.7.1.162, 2.7.1.-). Catalysed by N-acetylmuramate 1-kinase: JHS3_21300.
* D-Fructose => D-Fructose 6-phosphate. ATP + D-Fructose <=> ADP + D-Fructose 6-phosphate (R00760, EC 2.7.1.4). Catalysed by fructokinase: JHS3_24890.

Name of this pathway: Biosynthesis of nucleotide sugars - Jeongeupia sp. HS-3
KEGG pathway jes01250
Class: Pathway map

Modules complete in this genome
* CMP-KDO biosynthesis, ribulose-5P => CMP-KDO (M00063)
* ADP-LDmanHep biosynthesis, sedoheptulose-7P => ADP-LDmanHep (M00064)
* UDP-Glc biosynthesis, Glc => UDP-Glc (M00549)
* dTDP-L-Rha biosynthesis, Glc-1P => dTDP-L-Rha (M00793)
* UDP-GlcNAc biosynthesis, prokaryotes, Fru-6P => UDP-GlcNAc (M00909)
* UDP-MurNAc biosynthesis, Fru-6P => UDP-MurNAc (M00995)
* UDP-GlcA/GalA biosynthesis, UDP-Glc => UDP-GlcA => UDP-GalA (M00999)
* UDP-MurNAc biosynthesis, anhMurNAc => UDP-MurNAc (M00996)
